n-Phenylalkanoic acid degradation in Shewanella sp.
Subsystem of Shewanella_sp._MR-4_SEED_model (yw595/SEED), a genome-scale metabolic model of Shewanella sp.. It holds 8 reactions and 10 genes.

1. Hexanoyl-CoA:acetyl-CoA C-acyltransferase (rxn03248), EC 2.3.1.16
   Acetyl-CoA + Hexanoyl-CoA ⇌ CoA + 3-Oxooctanoyl-CoA  (cytosol)
   Genes: (peg.1341) or (peg.17) or (peg.2465)

2. Lauroyl-CoA:acetyl-CoA C-acyltransferase (rxn06510), EC 2.3.1.16
   Acetyl-CoA + Lauroyl-CoA ⇌ CoA + 3-Oxotetradecanoyl-CoA  (cytosol)
   Genes: (peg.1341) or (peg.17) or (peg.2465)

3. Palmitate:CoA ligase (AMP-forming) (rxn00947), EC 6.2.1.3
   ATP + CoA + H+ + Palmitate → PPi + AMP + Palmitoyl-CoA  (cytosol)
   Genes: (peg.2072) or (peg.2169) or (peg.2203) or (peg.2414) or (peg.3428) or (peg.80) or (peg.834)

4. myristoyl-CoA:acetylCoA C-myristoyltransferase (rxn02804), EC 2.3.1.16
   Acetyl-CoA + Myristoyl-CoA ⇌ CoA + 3-Oxopalmitoyl-CoA  (cytosol)
   Genes: (peg.1341) or (peg.17) or (peg.2465)

5. Acetyl-CoA:acetyl-CoA C-acetyltransferase (rxn00874), EC 2.3.1.9
   Acetyl-CoA + Butyryl-CoA ⇌ CoA + 3-Oxohexanoyl-CoA  (cytosol)
   Genes: (peg.1341) or (peg.17) or (peg.2465)

6. Decanoyl-CoA:acetyl-CoA C-acyltransferase (rxn03243), EC 2.3.1.16
   Acetyl-CoA + Decanoyl-CoA ⇌ CoA + 3-Oxododecanoyl-CoA  (cytosol)
   Genes: (peg.1341) or (peg.17) or (peg.2465)

7. Acetyl-CoA:acetyl-CoA C-acetyltransferase (rxn00178), EC 2.3.1.9
   2 Acetyl-CoA ⇌ CoA + Acetoacetyl-CoA  (cytosol)
   Genes: (peg.1341) or (peg.17) or (peg.2465)

8. Octanoyl-CoA:acetyl-CoA C-acyltransferase (rxn02680), EC 2.3.1.16
   Acetyl-CoA + Octanoyl-CoA ⇌ CoA + 3-Oxodecanoyl-CoA  (cytosol)
   Genes: (peg.1341) or (peg.17) or (peg.2465)